Butanoate metabolism in Eggerthella sp. 51 9 & CAG:209 (metagenomic species pangenome msp_0800)
Subsystem of Gut microbiome atlas model msp_0800, a genome-scale metabolic model of Eggerthella sp. 51 9 & CAG:209 (metagenomic species pangenome msp_0800). It holds 5 reactions.
The model file names no subsystems; reactions are grouped by the subsystem or pathway that their identifiers have in BiGG, VMH, KEGG or MetaCyc, so a group may be only a fragment of its pathway.

- NADH + H+ + ACTN -> NAD + (S,S)-2,3-Butanediol in the cytosol. (S,S)-Butane-2,3-diol:NAD+ oxidoreductase (EC 1.1.1.76), no gene assigned.
- H2O + Glutaconyl-1-CoA <-> 2-Hydroxyglutaryl-CoA in the cytosol. rxn02768 (EC 4.2.1.-), no gene assigned.
- Acetyl-CoA + 2-Hydroxyglutarate <-> Acetate + 2-Hydroxyglutaryl-CoA in the cytosol. (E)-Glutaconate CoA-transferase (EC 2.8.3.12), no gene assigned.
- Acetyl-CoA + 4-Hydroxybutanoate <-> Acetate + 4-Hydroxybutyryl-CoA in the cytosol. acetyl-CoA: 4-hydroxybutanoate CoA transferase (EC 2.8.3.-), no gene assigned.
- H2O + NAD + 3-Butyn-1-al -> NADH + 2 H+ + 3-Butynoate in the cytosol. 3-Butyn-1-al:NAD+ oxidoreductase (EC 1.2.1.3), no gene assigned.